A KEGG organism pathway
Organism: Sphingomonas sp. LM7 (Prokaryotes > Bacteria > Alphaproteobacteria > Sphingomonas) (part 2 of 8)
Genes are placed on KEGG's reference pathway by orthology. The organism may not use every step.

Reaction sequence 7
(3) Phosphoribosyl-AMP <=> 5-(5-Phospho-D-ribosylaminoformimino)-1-(5-phosphoribosyl)-imidazole-4-carboxamide. Phosphoribosyl-AMP + H2O <=> 5-(5-Phospho-D-ribosylaminoformimino)-1-(5-phosphoribosyl)-imidazole-4-carboxamide (R04037, EC 3.5.4.19). Catalysed by phosphoribosyl-AMP cyclohydrolase: BXU08_04950.
(4) 5-(5-Phospho-D-ribosylaminoformimino)-1-(5-phosphoribosyl)-imidazole-4-carboxamide <=> N-(5'-Phospho-D-1'-ribulosylformimino)-5-amino-1-(5''-phospho-D-ribosyl)-4-imidazolecarboxamide (R04640, EC 5.3.1.16). Catalysed by phosphoribosylformimino-5-aminoimidazole carboxamide ribotide isomerase: BXU08_11025.
(5) N-(5'-Phospho-D-1'-ribulosylformimino)-5-amino-1-(5''-phospho-D-ribosyl)-4-imidazolecarboxamide <=> D-erythro-1-(Imidazol-4-yl)glycerol 3-phosphate. N-(5'-Phospho-D-1'-ribulosylformimino)-5-amino-1-(5''-phospho-D-ribosyl)-4-imidazolecarboxamide + L-Glutamine <=> D-erythro-1-(Imidazol-4-yl)glycerol 3-phosphate + 1-(5'-Phosphoribosyl)-5-amino-4-imidazolecarboxamide + L-Glutamate (R04558, EC 4.3.2.10). Catalysed by imidazole glycerol-phosphate synthase subunit HisF: BXU08_11030, BXU08_19445; imidazole glycerol-phosphate synthase subunit HisH: BXU08_11020, BXU08_19450.
(6) D-erythro-1-(Imidazol-4-yl)glycerol 3-phosphate <=> 3-(Imidazol-4-yl)-2-oxopropyl phosphate. D-erythro-1-(Imidazol-4-yl)glycerol 3-phosphate <=> 3-(Imidazol-4-yl)-2-oxopropyl phosphate + H2O (R03457, EC 4.2.1.19). Catalysed by imidazoleglycerol-phosphate dehydratase: BXU08_11010.
(7) 3-(Imidazol-4-yl)-2-oxopropyl phosphate <=> L-Histidinol phosphate. L-Histidinol phosphate + 2-Oxoglutarate <=> 3-(Imidazol-4-yl)-2-oxopropyl phosphate + L-Glutamate (R03243, EC 2.6.1.9). Catalysed by histidinol-phosphate aminotransferase: BXU08_13925.
(8) L-Histidinol phosphate <=> L-Histidinol. L-Histidinol phosphate + H2O <=> L-Histidinol + Orthophosphate (R03013, EC 3.1.3.15). Catalysed by histidinol-phosphatase: BXU08_13275.
(9) L-Histidinol <=> L-Histidinal. L-Histidinol + NAD+ <=> L-Histidinal + NADH + H+ (R03012, EC 1.1.1.23). Catalysed by histidinol dehydrogenase: BXU08_17465.
(10) L-Histidinal <=> L-Histidine. L-Histidinal + H2O + NAD+ <=> L-Histidine + NADH + H+ (R01163, EC 1.1.1.23). Catalysed by histidinol dehydrogenase: BXU08_17465.

Reaction sequence 8
(1) alpha-D-Glucose <=> alpha-D-Glucose 6-phosphate. ATP + alpha-D-Glucose <=> ADP + alpha-D-Glucose 6-phosphate (R01786, EC 2.7.1.2). Catalysed by glucokinase: BXU08_06150, BXU08_08860.
(2) alpha-D-Glucose 6-phosphate <=> D-Fructose 6-phosphate (R13199, EC 5.3.1.9). Catalysed by glucose-6-phosphate isomerase: BXU08_17090.
(3) D-Fructose 6-phosphate <=> D-Fructose 1,6-bisphosphate. ATP + D-Fructose 6-phosphate <=> ADP + D-Fructose 1,6-bisphosphate (R00756, EC 2.7.1.11). Catalysed by 6-phosphofructokinase 2: BXU08_08510.
(4) D-Fructose 1,6-bisphosphate <=> Glycerone phosphate + D-Glyceraldehyde 3-phosphate (R01068, EC 4.1.2.13). Catalysed by fructose-bisphosphate aldolase, class I: BXU08_04365.
(5) Glycerone phosphate <=> D-Glyceraldehyde 3-phosphate. D-Glyceraldehyde 3-phosphate <=> Glycerone phosphate (R01015, EC 5.3.1.1). Catalysed by triosephosphate isomerase (TIM): BXU08_02980.
(6) D-Glyceraldehyde 3-phosphate <=> 3-Phospho-D-glyceroyl phosphate. D-Glyceraldehyde 3-phosphate + Orthophosphate + NAD+ <=> 3-Phospho-D-glyceroyl phosphate + NADH + H+ (R01061, EC 1.2.1.12). Catalysed by glyceraldehyde 3-phosphate dehydrogenase (phosphorylating): BXU08_04350.
(7) 3-Phospho-D-glyceroyl phosphate <=> 3-Phospho-D-glycerate. ATP + 3-Phospho-D-glycerate <=> ADP + 3-Phospho-D-glyceroyl phosphate (R01512, EC 2.7.2.3). Catalysed by phosphoglycerate kinase: BXU08_04355.
(8) 3-Phospho-D-glycerate <=> 2-Phospho-D-glycerate. 2-Phospho-D-glycerate <=> 3-Phospho-D-glycerate (R01518, EC 5.4.2.11). Catalysed by 2,3-bisphosphoglycerate-dependent phosphoglycerate mutase: gpmA (BXU08_10680).
(9) 2-Phospho-D-glycerate <=> Phosphoenolpyruvate. 2-Phospho-D-glycerate <=> Phosphoenolpyruvate + H2O (R00658, EC 4.2.1.11). Catalysed by enolase 1/2/3: BXU08_05495.
(10) Phosphoenolpyruvate <=> Pyruvate. ATP + Pyruvate <=> ADP + Phosphoenolpyruvate (R00200, EC 2.7.1.40). Catalysed by pyruvate kinase: BXU08_10630.

Reaction sequence 9
(1) L-Aspartate <=> 4-Phospho-L-aspartate. ATP + L-Aspartate <=> ADP + 4-Phospho-L-aspartate (R00480, EC 2.7.2.4). Catalysed by aspartate kinase: BXU08_16385.
(2) 4-Phospho-L-aspartate <=> L-Aspartate 4-semialdehyde. L-Aspartate 4-semialdehyde + Orthophosphate + NADP+ <=> 4-Phospho-L-aspartate + NADPH + H+ (R02291, EC 1.2.1.11). Catalysed by aspartate-semialdehyde dehydrogenase: BXU08_02030.
(3) L-Aspartate 4-semialdehyde <=> (2S,4S)-4-Hydroxy-2,3,4,5-tetrahydrodipicolinate. L-Aspartate 4-semialdehyde + Pyruvate <=> (2S,4S)-4-Hydroxy-2,3,4,5-tetrahydrodipicolinate + H2O (R10147, EC 4.3.3.7). Catalysed by 4-hydroxy-tetrahydrodipicolinate synthase: BXU08_01120, BXU08_03890.
(4) (2S,4S)-4-Hydroxy-2,3,4,5-tetrahydrodipicolinate <=> 2,3,4,5-Tetrahydrodipicolinate. 2,3,4,5-Tetrahydrodipicolinate + NAD+ + H2O <=> (2S,4S)-4-Hydroxy-2,3,4,5-tetrahydrodipicolinate + NADH + H+ (R04198, EC 1.17.1.8). Catalysed by 4-hydroxy-tetrahydrodipicolinate reductase: BXU08_17060. Alternatively: 2,3,4,5-Tetrahydrodipicolinate + NADP+ + H2O <=> (2S,4S)-4-Hydroxy-2,3,4,5-tetrahydrodipicolinate + NADPH + H+ (R04199, EC 1.17.1.8). Catalysed by 4-hydroxy-tetrahydrodipicolinate reductase: BXU08_17060.
(5) 2,3,4,5-Tetrahydrodipicolinate <=> N-Succinyl-2-L-amino-6-oxoheptanedioate. Succinyl-CoA + 2,3,4,5-Tetrahydrodipicolinate + H2O <=> CoA + N-Succinyl-2-L-amino-6-oxoheptanedioate (R04365, EC 2.3.1.117). Catalysed by 2,3,4,5-tetrahydropyridine-2,6-dicarboxylate N-succinyltransferase: BXU08_12050.
(6) N-Succinyl-2-L-amino-6-oxoheptanedioate <=> N-Succinyl-LL-2,6-diaminoheptanedioate. N-Succinyl-LL-2,6-diaminoheptanedioate + 2-Oxoglutarate <=> N-Succinyl-2-L-amino-6-oxoheptanedioate + L-Glutamate (R04475, EC 2.6.1.17). Catalysed by acetylornithine/N-succinyldiaminopimelate aminotransferase: BXU08_09545; N-succinyldiaminopimelate aminotransferase: BXU08_07035.
(7) N-Succinyl-LL-2,6-diaminoheptanedioate <=> LL-2,6-Diaminoheptanedioate. N-Succinyl-LL-2,6-diaminoheptanedioate + H2O <=> Succinate + LL-2,6-Diaminoheptanedioate (R02734, EC 3.5.1.18). Catalysed by succinyl-diaminopimelate desuccinylase: BXU08_00060.
(8) LL-2,6-Diaminoheptanedioate <=> meso-2,6-Diaminoheptanedioate (R02735, EC 5.1.1.7). Catalysed by diaminopimelate epimerase: BXU08_12395.
(9) meso-2,6-Diaminoheptanedioate <=> L-Lysine. meso-2,6-Diaminoheptanedioate <=> L-Lysine + CO2 (R00451, EC 4.1.1.20). Catalysed by diaminopimelate decarboxylase: BXU08_01625, BXU08_13325.

Reaction sequence 10
(1) ADP <=> dADP. dADP + Thioredoxin disulfide + H2O <=> Thioredoxin + ADP (R02017, EC 1.17.4.1). Catalysed by ribonucleoside-diphosphate reductase alpha chain: BXU08_15925; ribonucleoside-diphosphate reductase beta chain: BXU08_15895.
(2) dADP <=> dATP. ATP + dADP <=> ADP + dATP (R01137, EC 2.7.4.6). Catalysed by nucleoside-diphosphate kinase: BXU08_04115.
(3) New starting compound: GDP <=> dGDP. dGDP + Thioredoxin disulfide + H2O <=> GDP + Thioredoxin (R02019, EC 1.17.4.1). Catalysed by ribonucleoside-diphosphate reductase alpha chain: BXU08_15925; ribonucleoside-diphosphate reductase beta chain: BXU08_15895.
(4) dGDP <=> dGTP. ATP + dGDP <=> ADP + dGTP (R01857, EC 2.7.4.6). Catalysed by nucleoside-diphosphate kinase: BXU08_04115.
(5) New starting compound: CDP <=> dCDP. dCDP + Thioredoxin disulfide + H2O <=> Thioredoxin + CDP (R02024, EC 1.17.4.1). Catalysed by ribonucleoside-diphosphate reductase alpha chain: BXU08_15925; ribonucleoside-diphosphate reductase beta chain: BXU08_15895.
(6) dCDP <=> dCTP. ATP + dCDP <=> ADP + dCTP (R02326, EC 2.7.4.6). Catalysed by nucleoside-diphosphate kinase: BXU08_04115.
(7) New starting compound: UDP <=> dUDP. dUDP + Thioredoxin disulfide + H2O <=> Thioredoxin + UDP (R02018, EC 1.17.4.1). Catalysed by ribonucleoside-diphosphate reductase alpha chain: BXU08_15925; ribonucleoside-diphosphate reductase beta chain: BXU08_15895.
(8) dUDP <=> dUTP. ATP + dUDP <=> ADP + dUTP (R02331, EC 2.7.4.6). Catalysed by nucleoside-diphosphate kinase: BXU08_04115.

Reaction sequence 11
(1) Phosphoenolpyruvate + D-Erythrose 4-phosphate <=> 2-Dehydro-3-deoxy-D-arabino-heptonate 7-phosphate. Phosphoenolpyruvate + D-Erythrose 4-phosphate + H2O <=> 2-Dehydro-3-deoxy-D-arabino-heptonate 7-phosphate + Orthophosphate (R01826, EC 2.5.1.54). Catalysed by 3-deoxy-7-phosphoheptulonate synthase: BXU08_05395.
(2) 2-Dehydro-3-deoxy-D-arabino-heptonate 7-phosphate <=> 3-Dehydroquinate. 2-Dehydro-3-deoxy-D-arabino-heptonate 7-phosphate <=> 3-Dehydroquinate + Orthophosphate (R03083, EC 4.2.3.4). Catalysed by 3-dehydroquinate synthase: BXU08_00890.
(3) 3-Dehydroquinate <=> 3-Dehydroshikimate. 3-Dehydroquinate <=> 3-Dehydroshikimate + H2O (R03084, EC 4.2.1.10). Catalysed by 3-dehydroquinate dehydratase II: BXU08_18865.
(4) 3-Dehydroshikimate <=> Shikimate. Shikimate + NADP+ <=> 3-Dehydroshikimate + NADPH + H+ (R02413, EC 1.1.1.25). Catalysed by shikimate dehydrogenase: BXU08_14285.
(5) Shikimate <=> Shikimate 3-phosphate. ATP + Shikimate <=> ADP + Shikimate 3-phosphate (R02412, EC 2.7.1.71). Catalysed by shikimate kinase: BXU08_00895.
(6) Shikimate 3-phosphate <=> 5-O-(1-Carboxyvinyl)-3-phosphoshikimate. Phosphoenolpyruvate + Shikimate 3-phosphate <=> Orthophosphate + 5-O-(1-Carboxyvinyl)-3-phosphoshikimate (R03460, EC 2.5.1.19). Catalysed by 3-phosphoshikimate 1-carboxyvinyltransferase: BXU08_19050.
(7) 5-O-(1-Carboxyvinyl)-3-phosphoshikimate <=> Chorismate. 5-O-(1-Carboxyvinyl)-3-phosphoshikimate <=> Chorismate + Orthophosphate (R01714, EC 4.2.3.5). Catalysed by chorismate synthase: BXU08_12600.

Reaction sequence 12 (genes listed for only part of it)
(1) Acetyl-CoA + Oxaloacetate <=> Citrate. Reaction R00351 (BXU08_02880), as in step 1 of reaction sequence 3.
(2) Citrate <=> cis-Aconitate. Reaction R01325 (BXU08_11920), as in step 2 of reaction sequence 3.
(3) cis-Aconitate <=> Isocitrate. Reaction R01900 (BXU08_11920), as in step 2 of reaction sequence 3.
(4) Isocitrate <=> Glyoxylate. Isocitrate <=> Succinate + Glyoxylate (R00479, EC 4.1.3.1). Catalysed by isocitrate/methylisocitrate lyase: BXU08_11960.
(5) Acetyl-CoA + Glyoxylate <=> (S)-Malate. (S)-Malate + CoA <=> Acetyl-CoA + H2O + Glyoxylate (R00472, EC 2.3.3.9). Catalysed by malate synthase: BXU08_02585. Alternatively: L-Malyl-CoA <=> Acetyl-CoA + Glyoxylate (R00473). No gene is listed for this reaction. Then: L-Malyl-CoA + H2O <=> (S)-Malate + CoA (R10612, EC 3.1.2.30). Catalysed by (3S)-malyl-CoA thioesterase: BXU08_04065.
(6) (S)-Malate <=> Oxaloacetate. Reaction R00342 (BXU08_17380), as in step 10 of reaction sequence 3.

Reaction sequence 13
(1) D-Fructose 6-phosphate <=> D-Glucosamine 6-phosphate. L-Glutamine + D-Fructose 6-phosphate <=> L-Glutamate + D-Glucosamine 6-phosphate (R00768, EC 2.6.1.16). Catalysed by glutamine---fructose-6-phosphate transaminase (isomerizing): BXU08_07325, BXU08_19265.
(2) D-Glucosamine 6-phosphate <=> alpha-D-Glucosamine 1-phosphate. alpha-D-Glucosamine 1-phosphate <=> D-Glucosamine 6-phosphate (R02060, EC 5.4.2.10). Catalysed by phosphoglucosamine mutase: BXU08_17110.
(3) alpha-D-Glucosamine 1-phosphate <=> N-Acetyl-alpha-D-glucosamine 1-phosphate. Acetyl-CoA + alpha-D-Glucosamine 1-phosphate <=> CoA + N-Acetyl-alpha-D-glucosamine 1-phosphate (R05332, EC 2.3.1.157). Catalysed by bifunctional UDP-N-acetylglucosamine pyrophosphorylase / glucosamine-1-phosphate N-acetyltransferase: BXU08_19255.
(4) N-Acetyl-alpha-D-glucosamine 1-phosphate <=> UDP-N-acetyl-alpha-D-glucosamine. UTP + N-Acetyl-alpha-D-glucosamine 1-phosphate <=> Diphosphate + UDP-N-acetyl-alpha-D-glucosamine (R00416, EC 2.7.7.23). Catalysed by bifunctional UDP-N-acetylglucosamine pyrophosphorylase / glucosamine-1-phosphate N-acetyltransferase: BXU08_19255.
(5) UDP-N-acetyl-alpha-D-glucosamine <=> UDP-N-acetyl-3-(1-carboxyvinyl)-D-glucosamine. Phosphoenolpyruvate + UDP-N-acetyl-alpha-D-glucosamine <=> UDP-N-acetyl-3-(1-carboxyvinyl)-D-glucosamine + Orthophosphate (R00660, EC 2.5.1.7). Catalysed by UDP-N-acetylglucosamine 1-carboxyvinyltransferase: BXU08_11165.
(6) UDP-N-acetyl-3-(1-carboxyvinyl)-D-glucosamine <=> UDP-N-acetylmuramate. UDP-N-acetylmuramate + NAD+ <=> UDP-N-acetyl-3-(1-carboxyvinyl)-D-glucosamine + NADH + H+ (R03191, EC 1.3.1.98). Catalysed by UDP-N-acetylmuramate dehydrogenase: BXU08_07560. Alternatively: UDP-N-acetylmuramate + NADP+ <=> UDP-N-acetyl-3-(1-carboxyvinyl)-D-glucosamine + NADPH + H+ (R03192, EC 1.3.1.98). Catalysed by UDP-N-acetylmuramate dehydrogenase: BXU08_07560.

Reaction sequence 14
(1) Chorismate <=> Anthranilate. Chorismate + Ammonia <=> Anthranilate + Pyruvate + H2O (R00985, EC 4.1.3.27). Catalysed by anthranilate synthase component I: BXU08_02970; anthranilate synthase component II: BXU08_02960. Alternatively: Chorismate + L-Glutamine <=> Anthranilate + Pyruvate + L-Glutamate (R00986, EC 4.1.3.27). Catalysed by anthranilate synthase component I: BXU08_02970; anthranilate synthase component II: BXU08_02960.
(2) Anthranilate <=> N-(5-Phospho-D-ribosyl)anthranilate. N-(5-Phospho-D-ribosyl)anthranilate + Diphosphate <=> Anthranilate + 5-Phospho-alpha-D-ribose 1-diphosphate (R01073, EC 2.4.2.18). Catalysed by anthranilate phosphoribosyltransferase: BXU08_02930.
(3) N-(5-Phospho-D-ribosyl)anthranilate <=> 1-(2-Carboxyphenylamino)-1-deoxy-D-ribulose 5-phosphate (R03509, EC 5.3.1.24). Catalysed by phosphoribosylanthranilate isomerase: BXU08_04745.
(4) 1-(2-Carboxyphenylamino)-1-deoxy-D-ribulose 5-phosphate <=> Indoleglycerol phosphate. 1-(2-Carboxyphenylamino)-1-deoxy-D-ribulose 5-phosphate <=> Indoleglycerol phosphate + CO2 + H2O (R03508, EC 4.1.1.48). Catalysed by indole-3-glycerol phosphate synthase: BXU08_02925.
(5) Indoleglycerol phosphate <=> L-Tryptophan. L-Serine + Indoleglycerol phosphate <=> L-Tryptophan + D-Glyceraldehyde 3-phosphate + H2O (R02722, EC 4.2.1.20). Catalysed by tryptophan synthase alpha chain: BXU08_04735; tryptophan synthase beta chain: BXU08_04740.

Reaction sequence 15
(1) L-Aspartate <=> 4-Phospho-L-aspartate. Reaction R00480 (BXU08_16385), as in step 1 of reaction sequence 9.
(2) 4-Phospho-L-aspartate <=> L-Aspartate 4-semialdehyde. Reaction R02291 (BXU08_02030), as in step 2 of reaction sequence 9.
(3) L-Aspartate 4-semialdehyde <=> L-Homoserine. L-Homoserine + NAD+ <=> L-Aspartate 4-semialdehyde + NADH + H+ (R01773, EC 1.1.1.3). Catalysed by homoserine dehydrogenase: BXU08_12330. Alternatively: L-Homoserine + NADP+ <=> L-Aspartate 4-semialdehyde + NADPH + H+ (R01775, EC 1.1.1.3). Catalysed by homoserine dehydrogenase: BXU08_12330.
(4) L-Homoserine <=> O-Phospho-L-homoserine. ATP + L-Homoserine <=> ADP + O-Phospho-L-homoserine (R01771, EC 2.7.1.39). Catalysed by homoserine kinase type II: BXU08_08980.
(5) O-Phospho-L-homoserine <=> L-Threonine. O-Phospho-L-homoserine + H2O <=> L-Threonine + Orthophosphate (R01466, EC 4.2.3.1). Catalysed by threonine synthase: BXU08_11705, BXU08_15315.

Reaction sequence 16 (genes listed for only part of it)
(1) Geranylgeranyl diphosphate <=> Prephytoene diphosphate. 2 Geranylgeranyl diphosphate <=> Diphosphate + Prephytoene diphosphate (R02065, EC 2.5.1.32). Catalysed by 15-cis-phytoene synthase: BXU08_05450, BXU08_15510.
(2) Prephytoene diphosphate <=> 15-cis-Phytoene. Prephytoene diphosphate <=> Diphosphate + 15-cis-Phytoene (R04218, EC 2.5.1.32). Catalysed by 15-cis-phytoene synthase: BXU08_05450, BXU08_15510.
(3) 15-cis-Phytoene <=> 15,9'-dicis-Phytofluene. Reaction R09653. No gene is listed for this step.
(4) 15,9'-dicis-Phytofluene <=> 9,15,9'-tricis-zeta-Carotene. Reaction R09654. No gene is listed for this step.
(5) 9,15,9'-tricis-zeta-Carotene <=> 9,9'-dicis-zeta-Carotene. Reaction R09655. No gene is listed for this step.
(6) 9,9'-dicis-zeta-Carotene <=> 7,9,9'-tricis-Neurosporene. Reaction R09656. No gene is listed for this step.
(7) 7,9,9'-tricis-Neurosporene <=> 7,9,7',9'-tetracis-Lycopene. Reaction R09658. No gene is listed for this step.
(8) 7,9,7',9'-tetracis-Lycopene <=> Lycopene. Reaction R07512. No gene is listed for this step.
(9) From the product of step 2: 15-cis-Phytoene <=> all-trans-Phytofluene. 15-cis-Phytoene + Acceptor <=> all-trans-Phytofluene + Reduced acceptor (R09692, EC 1.3.99.28, 1.3.99.29, 1.3.99.31). Catalysed by phytoene desaturase: BXU08_15520.
(10) all-trans-Phytofluene <=> all-trans-zeta-Carotene. all-trans-Phytofluene + Acceptor <=> all-trans-zeta-Carotene + Reduced acceptor (R04787, EC 1.3.99.28, 1.3.99.29, 1.3.99.31). Catalysed by phytoene desaturase: BXU08_15520.
(11) all-trans-zeta-Carotene <=> all-trans-Neurosporene. all-trans-zeta-Carotene + Reduced acceptor + Oxygen <=> all-trans-Neurosporene + 2 H2O + Acceptor (R04798, EC 1.3.99.26, 1.3.99.28, 1.3.99.31). Catalysed by phytoene desaturase: BXU08_15520.
(12) all-trans-Neurosporene <=> Lycopene. all-trans-Neurosporene + Reduced acceptor + Oxygen <=> Lycopene + Acceptor + 2 H2O (R04800, EC 1.3.99.26, 1.3.99.31). Catalysed by phytoene desaturase: BXU08_15520.

Reaction sequence 17
(1) UDP <=> dUDP. Reaction R02018 (BXU08_15925, BXU08_15895), as in step 7 of reaction sequence 10.
(2) dUDP <=> dUTP. Reaction R02331 (BXU08_04115), as in step 8 of reaction sequence 10.
(3) dUTP <=> dUMP. dUTP + H2O <=> dUMP + Diphosphate (R02100, EC 3.6.1.23). Catalysed by dUTP diphosphatase: BXU08_19550.
(4) dUMP <=> dTMP. dUMP + 5,10-Methylenetetrahydrofolate <=> Dihydrofolate + dTMP (R02101, EC 2.1.1.45). Catalysed by thymidylate synthase: BXU08_16490.
(5) dTMP <=> dTDP. ATP + dTMP <=> ADP + dTDP (R02094, EC 2.7.4.9). Catalysed by dTMP kinase: BXU08_08355.
(6) dTDP <=> dTTP. ATP + dTDP <=> ADP + dTTP (R02093, EC 2.7.4.6). Catalysed by nucleoside-diphosphate kinase: BXU08_04115.

Reaction sequence 18 (genes listed for only part of it)
(1) AMP <=> IMP. Reaction R00181. No gene is listed for this step.
(2) IMP <=> Inosine. IMP + H2O <=> Inosine + Orthophosphate (R01126, EC 3.1.3.5). Catalysed by 5'-nucleotidase: BXU08_11150; 5'/3'-nucleotidase: BXU08_03035.
(3) From the substrate of step 1: AMP <=> Adenosine. AMP + H2O <=> Adenosine + Orthophosphate (R00183, EC 3.1.3.5). Catalysed by 5'-nucleotidase: BXU08_11150; 5'/3'-nucleotidase: BXU08_03035.
(4) Adenosine <=> Inosine. Adenosine + H2O <=> Inosine + Ammonia (R01560, EC 3.5.4.4). Catalysed by purine-nucleoside/S-methyl-5'-thioadenosine phosphorylase / adenosine deaminase: BXU08_11140.
(5) Inosine <=> Hypoxanthine. Inosine + Orthophosphate <=> Hypoxanthine + alpha-D-Ribose 1-phosphate (R01863, EC 2.4.2.1). Catalysed by purine-nucleoside/S-methyl-5'-thioadenosine phosphorylase / adenosine deaminase: BXU08_11140.
(6) Hypoxanthine <=> Xanthine. Hypoxanthine + NAD+ + H2O <=> Xanthine + NADH + H+ (R01768, EC 1.17.1.4). Catalysed by xanthine dehydrogenase YagR molybdenum-binding subunit: BXU08_00260, BXU08_03230; xanthine dehydrogenase YagS FAD-binding subunit: BXU08_00255, BXU08_03225; xanthine dehydrogenase YagT iron-sulfur-binding subunit: BXU08_00250, BXU08_03220.
(7) Xanthine <=> Urate. Xanthine + NAD+ + H2O <=> Urate + NADH + H+ (R02103, EC 1.17.1.4). Catalysed by xanthine dehydrogenase YagR molybdenum-binding subunit: BXU08_00260, BXU08_03230; xanthine dehydrogenase YagS FAD-binding subunit: BXU08_00255, BXU08_03225; xanthine dehydrogenase YagT iron-sulfur-binding subunit: BXU08_00250, BXU08_03220.

Reaction sequence 19
(1) L-Glutamate <=> N-Acetyl-L-glutamate. Acetyl-CoA + L-Glutamate <=> CoA + N-Acetyl-L-glutamate (R00259, EC 2.3.1.1). Catalysed by glutamate N-acetyltransferase / amino-acid N-acetyltransferase: BXU08_02730.
(2) N-Acetyl-L-glutamate <=> N-Acetyl-L-glutamate 5-phosphate. ATP + N-Acetyl-L-glutamate <=> ADP + N-Acetyl-L-glutamate 5-phosphate (R02649, EC 2.7.2.8). Catalysed by acetylglutamate kinase: BXU08_15090.
(3) N-Acetyl-L-glutamate 5-phosphate <=> N-Acetyl-L-glutamate 5-semialdehyde. N-Acetyl-L-glutamate 5-semialdehyde + Orthophosphate + NADP+ <=> N-Acetyl-L-glutamate 5-phosphate + NADPH + H+ (R03443, EC 1.2.1.38). Catalysed by N-acetyl-gamma-glutamyl-phosphate reductase: BXU08_06130.
(4) N-Acetyl-L-glutamate 5-semialdehyde <=> N-Acetylornithine. N-Acetylornithine + 2-Oxoglutarate <=> N-Acetyl-L-glutamate 5-semialdehyde + L-Glutamate (R02283, EC 2.6.1.11). Catalysed by acetylornithine/N-succinyldiaminopimelate aminotransferase: BXU08_09545.
(5) N-Acetylornithine <=> L-Ornithine. N-Acetylornithine + L-Glutamate <=> L-Ornithine + N-Acetyl-L-glutamate (R02282, EC 2.3.1.35). Catalysed by glutamate N-acetyltransferase / amino-acid N-acetyltransferase: BXU08_02730.

Reaction sequence 20
(1) IMP <=> Xanthosine 5'-phosphate. IMP + NAD+ + H2O <=> Xanthosine 5'-phosphate + NADH + H+ (R01130, EC 1.1.1.205). Catalysed by IMP dehydrogenase: BXU08_04075.
(2) Xanthosine 5'-phosphate <=> GMP. ATP + Xanthosine 5'-phosphate + Ammonia <=> AMP + Diphosphate + GMP (R01230, EC 6.3.5.2). Catalysed by GMP synthase (glutamine-hydrolysing): BXU08_07645, BXU08_18760. Alternatively: ATP + Xanthosine 5'-phosphate + L-Glutamine + H2O <=> AMP + Diphosphate + GMP + L-Glutamate (R01231, EC 6.3.5.2). Catalysed by GMP synthase (glutamine-hydrolysing): BXU08_07645, BXU08_18760.
(3) GMP <=> GDP. ATP + GMP <=> ADP + GDP (R00332, EC 2.7.4.8). Catalysed by guanylate kinase: BXU08_10975.
(4) GDP <=> GTP. ATP + GDP <=> ADP + GTP (R00330, EC 2.7.4.6). Catalysed by nucleoside-diphosphate kinase: BXU08_04115.

Reaction sequence 21
(1) UMP <=> UDP. ATP + UMP <=> ADP + UDP (R00158, EC 2.7.4.22). Catalysed by uridylate kinase: BXU08_05625.
(2) UDP <=> UTP. ATP + UDP <=> ADP + UTP (R00156, EC 2.7.4.6). Catalysed by nucleoside-diphosphate kinase: BXU08_04115.
(3) UTP <=> CTP. ATP + UTP + Ammonia <=> ADP + Orthophosphate + CTP (R00571, EC 6.3.4.2). Catalysed by CTP synthase: BXU08_06110. Alternatively: ATP + UTP + L-Glutamine + H2O <=> ADP + Orthophosphate + CTP + L-Glutamate (R00573, EC 6.3.4.2). Catalysed by CTP synthase: BXU08_06110.
(4) CTP <=> CDP. ATP + CDP <=> ADP + CTP (R00570, EC 2.7.4.6). Catalysed by nucleoside-diphosphate kinase: BXU08_04115.

Reaction sequence 22
(1) D-Glucuronate <=> D-Fructuronate (R01482, EC 5.3.1.12). Catalysed by glucuronate isomerase: BXU08_00510.
(2) D-Fructuronate <=> D-Mannonate. D-Mannonate + NAD+ <=> D-Fructuronate + NADH + H+ (R02454, EC 1.1.1.57). Catalysed by fructuronate reductase: BXU08_15730.
(3) D-Mannonate <=> 2-Dehydro-3-deoxy-D-gluconate. D-Mannonate <=> 2-Dehydro-3-deoxy-D-gluconate + H2O (R05606, EC 4.2.1.8). Catalysed by mannonate dehydratase: BXU08_04550, BXU08_08495.
(4) 2-Dehydro-3-deoxy-D-gluconate <=> 2-Dehydro-3-deoxy-6-phospho-D-gluconate. ATP + 2-Dehydro-3-deoxy-D-gluconate <=> ADP + 2-Dehydro-3-deoxy-6-phospho-D-gluconate (R01541, EC 2.7.1.45). Catalysed by 2-dehydro-3-deoxygluconokinase: BXU08_00525.
(5) 2-Dehydro-3-deoxy-6-phospho-D-gluconate <=> Pyruvate + D-Glyceraldehyde 3-phosphate. 2-Dehydro-3-deoxy-6-phospho-D-gluconate <=> D-Glyceraldehyde 3-phosphate + Pyruvate (R05605, EC 4.1.2.14). Catalysed by 2-dehydro-3-deoxyphosphogluconate aldolase / (4S)-4-hydroxy-2-oxoglutarate aldolase: BXU08_06155.

Reaction sequence 23
(1) L-Histidine <=> Urocanate. L-Histidine <=> Urocanate + Ammonia (R01168, EC 4.3.1.3). Catalysed by histidine ammonia-lyase: BXU08_11660.
(2) Urocanate <=> 4-Imidazolone-5-propanoate. 4-Imidazolone-5-propanoate <=> Urocanate + H2O (R02914, EC 4.2.1.49). Catalysed by urocanate hydratase: BXU08_11670.
(3) 4-Imidazolone-5-propanoate <=> N-Formimino-L-glutamate. 4-Imidazolone-5-propanoate + H2O <=> N-Formimino-L-glutamate (R02288, EC 3.5.2.7). Catalysed by imidazolonepropionase: BXU08_11655.
(4) N-Formimino-L-glutamate <=> N-Formyl-L-glutamate. N-Formimino-L-glutamate + H2O <=> N-Formyl-L-glutamate + Ammonia (R02286, EC 3.5.3.13). Catalysed by formimidoylglutamate deiminase: BXU08_11650.
(5) N-Formyl-L-glutamate <=> L-Glutamate. N-Formyl-L-glutamate + H2O <=> Formate + L-Glutamate (R00525, EC 3.5.1.68). Catalysed by N-formylglutamate deformylase: BXU08_11665.

Reaction sequence 24
(1) L-Aspartate <=> Iminoaspartate. L-Aspartate + Oxygen <=> Iminoaspartate + Hydrogen peroxide (R00481, EC 1.4.3.16). Catalysed by L-aspartate oxidase: BXU08_12525.
(2) Iminoaspartate <=> Quinolinate. Quinolinate + 2 H2O + Orthophosphate <=> Iminoaspartate + Glycerone phosphate (R04292, EC 2.5.1.72). Catalysed by quinolinate synthase: BXU08_18995.
(3) Quinolinate <=> Nicotinate D-ribonucleotide. Nicotinate D-ribonucleotide + Diphosphate + CO2 <=> Quinolinate + 5-Phospho-alpha-D-ribose 1-diphosphate (R03348, EC 2.4.2.19). Catalysed by nicotinate-nucleotide pyrophosphorylase (carboxylating): BXU08_19015.
(4) Nicotinate D-ribonucleotide <=> Deamino-NAD+. ATP + Nicotinate D-ribonucleotide <=> Diphosphate + Deamino-NAD+ (R03005, EC 2.7.7.18). Catalysed by nicotinate-nucleotide adenylyltransferase: BXU08_16305.
(5) Deamino-NAD+ <=> NAD+. ATP + Deamino-NAD+ + L-Glutamine + H2O <=> AMP + Diphosphate + NAD+ + L-Glutamate (R00257, EC 6.3.5.1). Catalysed by NAD+ synthase (glutamine-hydrolysing): BXU08_07080.

Reaction sequence 25
(1) D-Fructose 6-phosphate + D-Glyceraldehyde 3-phosphate <=> D-Erythrose 4-phosphate + D-Xylulose 5-phosphate (R01067, EC 2.2.1.1). Catalysed by transketolase: BXU08_04345.
(2) D-Erythrose 4-phosphate + D-Fructose 6-phosphate <=> Sedoheptulose 7-phosphate + D-Glyceraldehyde 3-phosphate. Sedoheptulose 7-phosphate + D-Glyceraldehyde 3-phosphate <=> D-Erythrose 4-phosphate + D-Fructose 6-phosphate (R08575, EC 2.2.1.2). Catalysed by transaldolase: BXU08_17855.
(3) Sedoheptulose 7-phosphate + D-Glyceraldehyde 3-phosphate <=> D-Ribose 5-phosphate + D-Xylulose 5-phosphate (R01641, EC 2.2.1.1). Catalysed by transketolase: BXU08_04345.
(4) D-Xylulose 5-phosphate <=> D-Ribulose 5-phosphate. D-Ribulose 5-phosphate <=> D-Xylulose 5-phosphate (R01529, EC 5.1.3.1). Catalysed by ribulose-phosphate 3-epimerase: BXU08_14530.
(5) D-Ribulose 5-phosphate <=> D-Ribose 5-phosphate. D-Ribose 5-phosphate <=> D-Ribulose 5-phosphate (R01056, EC 5.3.1.6). Catalysed by ribose 5-phosphate isomerase B: BXU08_14825.

Reaction sequence 26
(1) Pantothenate <=> D-4'-Phosphopantothenate. ATP + Pantothenate <=> ADP + D-4'-Phosphopantothenate (R03018, EC 2.7.1.33). Catalysed by type III pantothenate kinase: BXU08_04490.
(2) D-4'-Phosphopantothenate <=> (R)-4'-Phosphopantothenoyl-L-cysteine. CTP + D-4'-Phosphopantothenate + L-Cysteine <=> CMP + Diphosphate + (R)-4'-Phosphopantothenoyl-L-cysteine (R04231, EC 6.3.2.5). Catalysed by phosphopantothenoylcysteine decarboxylase / phosphopantothenate---cysteine ligase: BXU08_19555.
(3) (R)-4'-Phosphopantothenoyl-L-cysteine <=> Pantetheine 4'-phosphate. (R)-4'-Phosphopantothenoyl-L-cysteine <=> Pantetheine 4'-phosphate + CO2 (R03269, EC 4.1.1.36). Catalysed by phosphopantothenoylcysteine decarboxylase / phosphopantothenate---cysteine ligase: BXU08_19555.
(4) Pantetheine 4'-phosphate <=> Dephospho-CoA. ATP + Pantetheine 4'-phosphate <=> Diphosphate + Dephospho-CoA (R03035, EC 2.7.7.3). Catalysed by pantetheine-phosphate adenylyltransferase: BXU08_13010.
(5) Dephospho-CoA <=> CoA. ATP + Dephospho-CoA <=> ADP + CoA (R00130, EC 2.7.1.24). Catalysed by dephospho-CoA kinase: BXU08_14280.

Reaction sequence 27
(1) Pimeloyl-[acyl-carrier protein] <=> 8-Amino-7-oxononanoate. Pimeloyl-[acyl-carrier protein] + L-Alanine <=> 8-Amino-7-oxononanoate + Acyl-carrier protein + CO2 (R10124, EC 2.3.1.47). Catalysed by 8-amino-7-oxononanoate synthase: BXU08_00975, BXU08_06550.
(2) New starting compound: Pimeloyl-CoA <=> 8-Amino-7-oxononanoate. Pimeloyl-CoA + L-Alanine <=> 8-Amino-7-oxononanoate + CoA + CO2 (R03210, EC 2.3.1.47). Catalysed by 8-amino-7-oxononanoate synthase: BXU08_00975, BXU08_06550.
(3) 8-Amino-7-oxononanoate <=> 7,8-Diaminononanoate. S-Adenosyl-L-methionine + 8-Amino-7-oxononanoate <=> S-Adenosyl-4-methylthio-2-oxobutanoate + 7,8-Diaminononanoate (R03231, EC 2.6.1.62). Catalysed by adenosylmethionine---8-amino-7-oxononanoate aminotransferase: BXU08_06540.
(4) 7,8-Diaminononanoate <=> Dethiobiotin. ATP + 7,8-Diaminononanoate + CO2 <=> ADP + Orthophosphate + Dethiobiotin (R03182, EC 6.3.3.3). Catalysed by dethiobiotin synthetase: BXU08_06545.
(5) Dethiobiotin <=> Biotin. Dethiobiotin + Sulfur donor + 2 S-Adenosyl-L-methionine + 2 e- + 2 H+ <=> Biotin + 2 L-Methionine + 2 5'-Deoxyadenosine (R01078, EC 2.8.1.6). Catalysed by biotin synthase: BXU08_05190.

Name of this pathway: Metabolic pathways - Sphingomonas sp. LM7
KEGG pathway splm01100
